Exopolysaccharide biosynthesis - Curtobacterium sp. C1
KEGG pathway curz00543
Organism: Curtobacterium sp. C1 (Prokaryotes > Bacteria > Actinomycetota > Curtobacterium)
The steps and any description are KEGG's general ones. This genome's genes are matched to them by orthology.
Only part of this genome's gene assignments is listed here.
Class: Metabolism > Glycan biosynthesis and metabolism

## Genes
- LQK89_12000: serine O-acetyltransferase [K00640; EC 2.3.1.30]
